pair6_20-280GAP (csiro/PLUM): Histidine metabolism
Organism: Pseudomonas aeruginosa PAO1
11 reactions and 16 genes.
The model file names no subsystems; reactions are grouped by the subsystem or pathway that their identifiers have in BiGG, VMH, KEGG or MetaCyc, so a group may be only a fragment of its pathway.

1. Imidazole-glycerol-3-phosphate synthase (IG3PS), EC 2.4.2.-, 4.1.3.-, 4.3.2.
   L-Glutamine + 5-[(5-phospho-1-deoxyribulos-1-ylamino)methylideneamino]-1-(5-phosphoribosyl)imidazole-4-carboxamide -> 5-Amino-1-(5-Phospho-D-ribosyl)imidazole-4-carboxamide + D-erythro-1-(Imidazol-4-yl)glycerol 3-phosphate + L-Glutamate + 2 H+  (cytosol)
   Genes: hisH2 [PA3152] or hisH1 [PA5142]

2. imidazoleglycerol-phosphate dehydratase (IGPDH), EC 4.2.1.19
   D-erythro-1-(Imidazol-4-yl)glycerol 3-phosphate + H+ -> H2O + 3-(Imidazol-4-yl)-2-oxopropyl phosphate  (cytosol)
   Genes: hisB [PA5143]

3. histidinol-phosphate transaminase (HSTPT), EC 2.6.1.9
   L-Glutamate + 3-(Imidazol-4-yl)-2-oxopropyl phosphate -> 2-Oxoglutarate + H+ + L-Histidinol phosphate  (cytosol)
   Genes: hisC1 [PA4447] or hisC2 [PA3165] or PA2531

4. histidinol-phosphatase (HISTP), EC 3.1.3.15
   H2O + L-Histidinol phosphate -> L-Histidinol + Phosphate  (cytosol)
   Genes: PA0006 or PA1616

5. histidinol dehydrogenase (HISTD), EC 1.1.1.23
   H2O + L-Histidinol + 2 Nicotinamide adenine dinucleotide -> 3 H+ + L-Histidine + 2 Nicotinamide adenine dinucleotide - reduced  (cytosol)
   Genes: hisD [PA4448]

6. phosphoribosyl-ATP pyrophosphatase (PRATPP), EC 3.6.1.31
   H2O + 1-(5-Phosphoribosyl)-ATP -> H+ + Diphosphate + 1-(5-Phosphoribosyl)-AMP  (cytosol)
   Genes: hisE [PA5067]

7. phosphoribosyl-AMP cyclohydrolase (PRAMPC), EC 3.5.4.19
   H2O + H+ + 1-(5-Phosphoribosyl)-AMP -> 1-(5-Phosphoribosyl)-5-[(5-phosphoribosylamino)methylideneamino]imidazole-4-carboxamide  (cytosol)
   Genes: hisI [PA5066]

8. phosphoribosylpyrophosphate synthetase (PRPPS), EC 2.7.6.1
   ATP + alpha-D-Ribose 5-phosphate <-> AMP + H+ + 5-Phospho-alpha-D-ribose 1-diphosphate  (cytosol)
   Genes: prs [PA4670]

9. urocanase (URCN), EC 4.2.1.49
   H2O + Urocanate -> 4-Imidazolone-5-propanoate  (cytosol)
   Genes: hutU [PA5100]

10. imidazolonepropionase (IZPN), EC 3.5.2, 3.5.2.7
   4-Imidazolone-5-propanoate + H2O -> N-Formimidoyl-L-glutamate  (cytosol)
   Genes: hutI [PA5092]

11. formimidoylglutamase (FGLU), EC 3.5.3.8
   N-Formimidoyl-L-glutamate + H2O -> Formamide + L-Glutamate  (cytosol)
   Genes: PA3175 or hutG [PA5091]